One subsystem of Generated by homology with MetaCyc database (JunGeng/Microbiota-D3), a genome-scale metabolic model of Streptococcus sp. C150: 3 reactions and 2 genes.

reaction | equation | compartment | EC | gene rule | PMID
citrate synthase | acetyl-CoA + oxaloacetate + H2O => citrate + coenzyme A + H+ | system | 2.3.3.16, 2.3.3.1 | WP_008534297.1 | -
citrate hydro-lyase;citrate dehydratase;citrate hydro-lyase (cis-aconitate-forming);aconitase;aconitate hydratase;Cytoplasmic aconitate hydratase | citrate <=> cis-aconitate + H2O | system | - | WP_008534296.1 | -
D-threo-isocitrate hydro-lyase (cis-aconitate-forming);aconitate hydratase;aconitase | cis-aconitate + H2O <=> D-threo-isocitrate | system | - | WP_008534296.1 | -

Genes: WP_008534297.1, WP_008534296.1

Subsystem: glyoxylate cycle